Pathway: Biosynthesis of secondary metabolites - Streptococcus pyogenes A20 (serotype M1)
KEGG pathway spya01110
Organism: Streptococcus pyogenes A20 (serotype M1) (Prokaryotes > Bacteria > Bacilli > Streptococcus)
Derived from the reference map by orthology, which does not show that the pathway is active here.
Class: Pathway map

[Shikimate pathway, phosphoenolpyruvate + erythrose-4P => chorismate (module M00022, complete in this genome)]
1. Phosphoenolpyruvate + D-Erythrose 4-phosphate <=> 2-Dehydro-3-deoxy-D-arabino-heptonate 7-phosphate. Phosphoenolpyruvate + D-Erythrose 4-phosphate + H2O <=> 2-Dehydro-3-deoxy-D-arabino-heptonate 7-phosphate + Orthophosphate (R01826, EC 2.5.1.54). Catalysed by 3-deoxy-7-phosphoheptulonate synthase: aroF (A20_1332).
2. 2-Dehydro-3-deoxy-D-arabino-heptonate 7-phosphate <=> 3-Dehydroquinate. 2-Dehydro-3-deoxy-D-arabino-heptonate 7-phosphate <=> 3-Dehydroquinate + Orthophosphate (R03083, EC 4.2.3.4). Catalysed by 3-dehydroquinate synthase: aroB (A20_1333).
3. 3-Dehydroquinate <=> 3-Dehydroshikimate. 3-Dehydroquinate <=> 3-Dehydroshikimate + H2O (R03084, EC 4.2.1.10). Catalysed by 3-dehydroquinate dehydratase I: aroD (A20_0668).
4. 3-Dehydroshikimate <=> Shikimate. Shikimate + NADP+ <=> 3-Dehydroshikimate + NADPH + H+ (R02413, EC 1.1.1.25). Catalysed by shikimate dehydrogenase: aroE2 (A20_0486).
5. Shikimate <=> Shikimate 3-phosphate. ATP + Shikimate <=> ADP + Shikimate 3-phosphate (R02412, EC 2.7.1.71). Catalysed by shikimate kinase: aroK (A20_1134c).
6. Shikimate 3-phosphate <=> 5-O-(1-Carboxyvinyl)-3-phosphoshikimate. Phosphoenolpyruvate + Shikimate 3-phosphate <=> Orthophosphate + 5-O-(1-Carboxyvinyl)-3-phosphoshikimate (R03460, EC 2.5.1.19). Catalysed by 3-phosphoshikimate 1-carboxyvinyltransferase: aroA (A20_1135c).
7. 5-O-(1-Carboxyvinyl)-3-phosphoshikimate <=> Chorismate. 5-O-(1-Carboxyvinyl)-3-phosphoshikimate <=> Chorismate + Orthophosphate (R01714, EC 4.2.3.5). Catalysed by chorismate synthase: aroC (A20_0669).

[dTDP-L-Rha biosynthesis, Glc-1P => dTDP-L-Rha (module M00793, complete in this genome)]
1. D-Glucose 1-phosphate <=> dTDP-glucose. dTTP + D-Glucose 1-phosphate <=> Diphosphate + dTDP-glucose (R02328, EC 2.7.7.24). Catalysed by glucose-1-phosphate thymidylyltransferase: rfbA (A20_0778).
2. dTDP-glucose <=> dTDP-4-oxo-6-deoxy-D-glucose. dTDP-glucose <=> dTDP-4-oxo-6-deoxy-D-glucose + H2O (R06513, EC 4.2.1.46). Catalysed by dTDP-glucose 4,6-dehydratase: rfbB (A20_0780).
3. dTDP-4-oxo-6-deoxy-D-glucose <=> dTDP-4-dehydro-beta-L-rhamnose (R06514, EC 5.1.3.13). Catalysed by dTDP-4-dehydrorhamnose 3,5-epimerase: rfbC (A20_0779).
4. dTDP-4-dehydro-beta-L-rhamnose <=> dTDP-L-rhamnose. dTDP-L-rhamnose + NADP+ <=> dTDP-4-dehydro-beta-L-rhamnose + NADPH + H+ (R02777, EC 1.1.1.133). Catalysed by dTDP-4-dehydrorhamnose reductase: rfbD (A20_0646).

[C10-C20 isoprenoid biosynthesis, bacteria (module M00364, complete in this genome)]
1. Dimethylallyl diphosphate + Isopentenyl diphosphate <=> Geranyl diphosphate. Dimethylallyl diphosphate + Isopentenyl diphosphate <=> Diphosphate + Geranyl diphosphate (R01658, EC 2.5.1.1). Catalysed by geranylgeranyl diphosphate synthase, type II: ispA (A20_1265c).
2. Geranyl diphosphate + Isopentenyl diphosphate <=> trans,trans-Farnesyl diphosphate. Geranyl diphosphate + Isopentenyl diphosphate <=> Diphosphate + trans,trans-Farnesyl diphosphate (R02003, EC 2.5.1.10). Catalysed by geranylgeranyl diphosphate synthase, type II: ispA.
3. trans,trans-Farnesyl diphosphate + Isopentenyl diphosphate <=> Geranylgeranyl diphosphate. trans,trans-Farnesyl diphosphate + Isopentenyl diphosphate <=> Diphosphate + Geranylgeranyl diphosphate (R02061, EC 2.5.1.29). Catalysed by geranylgeranyl diphosphate synthase, type II: ispA.

[Cysteine biosynthesis, serine => cysteine (module M00021, complete in this genome)]
1. L-Serine <=> O-Acetyl-L-serine. L-Serine + Acetyl-CoA <=> O-Acetyl-L-serine + CoA (R00586, EC 2.3.1.30). Catalysed by serine O-acetyltransferase: cysE (A20_1706c).
2. O-Acetyl-L-serine + Hydrogen sulfide <=> L-Cysteine. O-Acetyl-L-serine + Hydrogen sulfide <=> L-Cysteine + Acetate (R00897, EC 2.5.1.47). Catalysed by cysteine synthase: cysK (A20_1372).

[C5 isoprenoid biosynthesis, mevalonate pathway (module M00095, partly present)]
1. Acetyl-CoA <=> Acetoacetyl-CoA. 2 Acetyl-CoA <=> CoA + Acetoacetyl-CoA (R00238, EC 2.3.1.9). Catalysed by acetyl-CoA C-acetyltransferase: thlA (A20_0168), fadA (A20_0477), thlA (A20_1387).
2. Acetoacetyl-CoA + Acetyl-CoA <=> (S)-3-Hydroxy-3-methylglutaryl-CoA. (S)-3-Hydroxy-3-methylglutaryl-CoA + CoA <=> Acetyl-CoA + H2O + Acetoacetyl-CoA (R01978, EC 2.3.3.10). Catalysed by hydroxymethylglutaryl-CoA synthase: A20_0728c.
3. (S)-3-Hydroxy-3-methylglutaryl-CoA <=> (R)-Mevalonate. Reaction R02082. No gene is listed for this step.
4. (R)-Mevalonate <=> (R)-5-Phosphomevalonate. ATP + (R)-Mevalonate <=> ADP + (R)-5-Phosphomevalonate (R02245, EC 2.7.1.36). Catalysed by mevalonate kinase: mvk (A20_0723).
5. (R)-5-Phosphomevalonate <=> (R)-5-Diphosphomevalonate. ATP + (R)-5-Phosphomevalonate <=> ADP + (R)-5-Diphosphomevalonate (R03245, EC 2.7.4.2). Catalysed by phosphomevalonate kinase: mvaK2 (A20_0725).
6. (R)-5-Diphosphomevalonate <=> Isopentenyl diphosphate. ATP + (R)-5-Diphosphomevalonate <=> ADP + Orthophosphate + Isopentenyl diphosphate + CO2 (R01121, EC 4.1.1.33). Catalysed by diphosphomevalonate decarboxylase: mvaD (A20_0724).
7. Isopentenyl diphosphate <=> Dimethylallyl diphosphate (R01123, EC 5.3.3.2). Catalysed by isopentenyl-diphosphate Delta-isomerase: fni (A20_0726).

[Ornithine-ammonia cycle (module M00978, partly present)]
1. Ammonia <=> L-Glutamine. ATP + L-Glutamate + Ammonia <=> ADP + Orthophosphate + L-Glutamine (R00253, EC 6.3.1.2). Catalysed by glutamine synthetase: glnA (A20_1642c).
2. L-Glutamine <=> Carbamoyl phosphate. 2 ATP + L-Glutamine + HCO3- + H2O <=> 2 ADP + Orthophosphate + L-Glutamate + Carbamoyl phosphate (R00575, EC 6.3.5.5). Catalysed by carbamoyl-phosphate synthase large subunit: carB (A20_0687); carbamoyl-phosphate synthase small subunit: carA (A20_0686).
3. Carbamoyl phosphate <=> L-Citrulline. Carbamoyl phosphate + L-Ornithine <=> Orthophosphate + L-Citrulline (R01398, EC 2.1.3.3). Catalysed by ornithine carbamoyltransferase: argF (A20_1306c).
4. L-Citrulline <=> N-(L-Arginino)succinate. Reaction R01954. No gene is listed for this step.
5. N-(L-Arginino)succinate <=> L-Arginine. Reaction R01086. No gene is listed for this step.
6. L-Arginine <=> CO2 + Ammonia. Reaction R13308. No gene is listed for this step.

[Further reactions]
  (S)-3-Hydroxy-3-methylglutaryl-CoA <=> (R)-Mevalonate. (R)-Mevalonate + CoA + 2 NAD+ <=> (S)-3-Hydroxy-3-methylglutaryl-CoA + 2 NADH + 2 H+ (R02081, EC 1.1.1.88). Catalysed by hydroxymethylglutaryl-CoA reductase: mvaS.1 (A20_0727c).
  3-Methyl-2-oxobutanoic acid <=> L-Valine. L-Valine + 2-Oxoglutarate <=> 3-Methyl-2-oxobutanoic acid + L-Glutamate (R01214, EC 2.6.1.42). Catalysed by branched-chain amino acid aminotransferase: ilvE (A20_0755).
  (S)-3-Methyl-2-oxopentanoic acid <=> L-Isoleucine. L-Isoleucine + 2-Oxoglutarate <=> (S)-3-Methyl-2-oxopentanoic acid + L-Glutamate (R02199, EC 2.6.1.42). Catalysed by branched-chain amino acid aminotransferase: ilvE.
  Glycine <=> L-Serine. 5,10-Methylenetetrahydrofolate + Glycine + H2O <=> Tetrahydrofolate + L-Serine (R00945, EC 2.1.2.1). Catalysed by glycine hydroxymethyltransferase: glyA (A20_0905).
  Glycine <=> Ammonia. Glycine + Tetrahydrofolate + NAD+ <=> 5,10-Methylenetetrahydrofolate + Ammonia + CO2 + NADH + H+ (R01221, EC 1.4.1.27). Catalysed by dihydrolipoyl dehydrogenase: lpdA (A20_0797).
  5-Amino-6-(5'-phospho-D-ribitylamino)uracil <=> 5-Amino-6-(1-D-ribitylamino)uracil. 5-Amino-6-(5'-phospho-D-ribitylamino)uracil + H2O <=> 5-Amino-6-(1-D-ribitylamino)uracil + Orthophosphate (R07280, EC 3.1.3.104). Catalysed by 5-amino-6-(5-phospho-D-ribitylamino)uracil phosphatase: A20_1527.
  Riboflavin <=> FMN. ATP + Riboflavin <=> ADP + FMN (R00549, EC 2.7.1.26). Catalysed by riboflavin kinase / FMN adenylyltransferase: ribF (A20_0996c).
  FMN <=> FAD. ATP + FMN <=> Diphosphate + FAD (R00161, EC 2.7.7.2). Catalysed by riboflavin kinase / FMN adenylyltransferase: ribF.
  D-Fructose 6-phosphate <=> D-Mannose 6-phosphate. D-Mannose 6-phosphate <=> D-Fructose 6-phosphate (R00772, EC 5.3.1.8). Catalysed by mannose-6-phosphate isomerase: manA (A20_1587c).
  Anthraniloyl-CoA <=> 2-Methylquinolin-4-ol. Anthraniloyl-CoA + 2 Malonyl-CoA <=> 2-Methylquinolin-4-ol + 3 CO2 + 3 CoA (R12049, EC 2.3.1.-). Catalysed by acyl carrier protein: acpP.2 (A20_0054), acpP (A20_1542c).
  L-Methionine <=> S-Adenosyl-L-methionine. Orthophosphate + Diphosphate + S-Adenosyl-L-methionine <=> ATP + L-Methionine + H2O (R00177, EC 2.5.1.6). Catalysed by S-adenosylmethionine synthetase: metK2 (A20_0490), metK (A20_1142c).
  Chorismate <=> Anthranilate. Chorismate + Ammonia <=> Anthranilate + Pyruvate + H2O (R00985, EC 4.1.3.27). Catalysed by anthranilate synthase component II: trpG (A20_1742).
  Chorismate <=> Anthranilate. Chorismate + L-Glutamine <=> Anthranilate + Pyruvate + L-Glutamate (R00986, EC 4.1.3.27). Catalysed by anthranilate synthase component II: trpG.
  2-Dehydropantoate <=> (R)-Pantoate. (R)-Pantoate + NADP+ <=> 2-Dehydropantoate + NADPH + H+ (R02472, EC 1.1.1.169). Catalysed by 2-dehydropantoate 2-reductase: panE (A20_0702).
  Chorismate <=> Prephenate (R01715, EC 5.4.99.5). Catalysed by chorismate mutase: cm (A20_0591).
  trans,trans-Farnesyl diphosphate <=> di-trans,poly-cis-Undecaprenyl diphosphate. trans,trans-Farnesyl diphosphate + 8 Isopentenyl diphosphate <=> di-trans,poly-cis-Undecaprenyl diphosphate + 8 Diphosphate (R06447, EC 2.5.1.31). Catalysed by undecaprenyl diphosphate synthase: uppS (A20_1724c).
  Acyl-carrier protein + Malonyl-CoA <=> Malonyl-[acyl-carrier protein]. Malonyl-CoA + Acyl-carrier protein <=> CoA + Malonyl-[acyl-carrier protein] (R01626, EC 2.3.1.39). Catalysed by [acyl-carrier-protein] S-malonyltransferase: fabD (A20_1540c).
  Acetyl-CoA <=> Malonyl-CoA. ATP + Acetyl-CoA + HCO3- <=> ADP + Orthophosphate + Malonyl-CoA (R00742, EC 6.4.1.2). Catalysed by acetyl-CoA carboxylase, biotin carboxylase subunit: accC (A20_1535c); acetyl-CoA carboxylase carboxyl transferase subunit alpha: accA (A20_1533c); acetyl-CoA carboxylase carboxyl transferase subunit beta: accD (A20_1534c); acetyl-CoA carboxylase biotin carboxyl carrier protein: accB (A20_1537c).
  Malonyl-CoA <=> Dodecanoyl-[acyl-carrier protein]. Malonyl-CoA + Acetyl-CoA <=> Dodecanoyl-[acyl-carrier protein] (R11671). Catalysed by 3-oxoacyl-[acyl-carrier protein] reductase: fabG2 (A20_0412), fabG (A20_1539c); [acyl-carrier-protein] S-malonyltransferase: fabD.
  Pyruvate <=> Phosphoenolpyruvate. ATP + Pyruvate <=> ADP + Phosphoenolpyruvate (R00200, EC 2.7.1.40). Catalysed by pyruvate kinase: pyk (A20_1022c).
  Pyruvate <=> Acetyl-CoA. Pyruvate + CoA + NAD+ <=> Acetyl-CoA + CO2 + NADH + H+ (R00209, EC 1.2.1.104). Catalysed by pyruvate dehydrogenase E1 component subunit alpha: acoA (A20_0794); pyruvate dehydrogenase E1 component subunit beta: acoB (A20_0795); dihydrolipoyl dehydrogenase: lpdA; pyruvate dehydrogenase E2 component (dihydrolipoyllysine-residue acetyltransferase): acoC (A20_0796).
  Dimethylallyl diphosphate <=> tRNA containing 6-isopentenyladenosine. Dimethylallyl diphosphate + tRNA adenine <=> Diphosphate + tRNA containing 6-isopentenyladenosine (R01122, EC 2.5.1.75). Catalysed by tRNA dimethylallyltransferase: miaA (A20_0766).
  Diacetyl <=> (S)-Acetoin. Diacetyl + NADH + H+ <=> (S)-Acetoin + NAD+ (R09078, EC 1.1.1.304). Catalysed by meso-butanediol dehydrogenase / (S,S)-butanediol dehydrogenase / diacetyl reductase: budC (A20_0576).
  L-Valine <=> 3-Methyl-2-oxobutanoic acid. L-Valine + Pyruvate <=> 3-Methyl-2-oxobutanoic acid + L-Alanine (R01215, EC 2.6.1.66). Catalysed by alanine-synthesizing transaminase: aspC (A20_1563c).
  2-Oxoglutarate <=> Succinyl-CoA. 2-Oxoglutarate + CoA + NAD+ <=> Succinyl-CoA + CO2 + NADH + H+ (R08549, EC 1.2.1.105). Catalysed by dihydrolipoyl dehydrogenase: lpdA.
  L-Glutamate <=> L-Glutamyl 5-phosphate. ATP + L-Glutamate <=> ADP + L-Glutamyl 5-phosphate (R00239, EC 2.7.2.11). Catalysed by glutamate 5-kinase: proB (A20_1415c).
  3-Phospho-D-glycerate <=> 3-Phospho-D-glyceroyl phosphate. ATP + 3-Phospho-D-glycerate <=> ADP + 3-Phospho-D-glyceroyl phosphate (R01512, EC 2.7.2.3). Catalysed by phosphoglycerate kinase: pgk (A20_1645c).
  L-Serine <=> Pyruvate. L-Serine <=> Pyruvate + Ammonia (R00220, EC 4.3.1.17). Catalysed by L-serine dehydratase: sdaAB (A20_1885), sdaAA (A20_1886).
  L-Cystathionine <=> L-Homocysteine. L-Cystathionine + H2O <=> L-Homocysteine + Ammonia + Pyruvate (R01286, EC 4.4.1.13). Catalysed by cysteine-S-conjugate beta-lyase: metC (A20_0197).
  2-Oxo-5-methylthiopentanoic acid <=> Homomethionine. 2-Oxo-5-methylthiopentanoic acid + L-Amino acid <=> Homomethionine + 2-Oxo acid (R08622, EC 2.6.1.-). Catalysed by branched-chain amino acid aminotransferase: ilvE.
  D-Glycerate <=> 2-Phospho-D-glycerate. D-Glycerate + ATP <=> 2-Phospho-D-glycerate + ADP (R08572, EC 2.7.1.165). Catalysed by glycerate 2-kinase: glxK (A20_1671c).
  2-Phospho-D-glycerate <=> Phosphoenolpyruvate. 2-Phospho-D-glycerate <=> Phosphoenolpyruvate + H2O (R00658, EC 4.2.1.11). Catalysed by enolase 1/2/3: eno (A20_0600).
  2-Phospho-D-glycerate <=> 3-Phospho-D-glycerate (R01518, EC 5.4.2.11). Catalysed by 2,3-bisphosphoglycerate-dependent phosphoglycerate mutase: gpmA (A20_1198c).
  Ammonia <=> Carbamoyl phosphate. ATP + Ammonia + HCO3- <=> ADP + Carbamoyl phosphate + H2O (R00150, EC 2.7.2.2). Catalysed by carbamate kinase: arcC (A20_1303c).
  Ammonia <=> L-Glutamine. L-Glutamine + H2O <=> L-Glutamate + Ammonia (R00256, EC 6.3.5.5). Catalysed by carbamoyl-phosphate synthase large subunit: carB; carbamoyl-phosphate synthase small subunit: carA.
  L-Proline <=> (S)-1-Pyrroline-5-carboxylate. L-Proline + NAD+ <=> (S)-1-Pyrroline-5-carboxylate + NADH + H+ (R01248, EC 1.5.1.2). Catalysed by pyrroline-5-carboxylate reductase: proC (A20_0143c).
  L-Proline <=> (S)-1-Pyrroline-5-carboxylate. L-Proline + NADP+ <=> (S)-1-Pyrroline-5-carboxylate + NADPH + H+ (R01251, EC 1.5.1.2). Catalysed by pyrroline-5-carboxylate reductase: proC.
  ATP + Glycerol <=> ADP + sn-Glycerol 3-phosphate (R00847, EC 2.7.1.30). Catalysed by glycerol kinase: glpK (A20_1428c).
  Links Glycerol and Glycerone. Glycerol + NAD+ <=> Glycerone + NADH + H+ (R01034, EC 1.1.1.6). Catalysed by glycerol dehydrogenase: gldA (A20_1786c).
  Phosphatidate <=> CDP-diacylglycerol. CTP + Phosphatidate <=> Diphosphate + CDP-diacylglycerol (R01799, EC 2.7.7.41). Catalysed by phosphatidate cytidylyltransferase: cdsA (A20_1723c).
  Phosphatidate <=> 1-Acyl-sn-glycerol 3-phosphate. Phosphatidate + CoA <=> 1-Acyl-sn-glycerol 3-phosphate + Acyl-CoA (R02241, EC 2.3.1.51). Catalysed by 1-acyl-sn-glycerol-3-phosphate acyltransferase: plsC (A20_1184c).
  1,2-Diacyl-sn-glycerol <=> Phosphatidate. ATP + 1,2-Diacyl-sn-glycerol <=> ADP + Phosphatidate (R02240, EC 2.7.1.107). Catalysed by diacylglycerol kinase (ATP): dagK (A20_0618).
  L-Glutamate 5-semialdehyde <=> L-Glutamyl 5-phosphate. L-Glutamate 5-semialdehyde + Orthophosphate + NADP+ <=> L-Glutamyl 5-phosphate + NADPH + H+ (R03313, EC 1.2.1.41). Catalysed by glutamate-5-semialdehyde dehydrogenase: proA (A20_1414c).
  sn-Glycerol 3-phosphate <=> Glycerone phosphate. sn-Glycerol 3-phosphate + NAD+ <=> Glycerone phosphate + NADH + H+ (R00842, EC 1.1.1.94). Catalysed by glycerol-3-phosphate dehydrogenase (NAD(P)+): gpsA (A20_0240c).
  sn-Glycerol 3-phosphate <=> Glycerone phosphate. sn-Glycerol 3-phosphate + NADP+ <=> Glycerone phosphate + NADPH + H+ (R00844, EC 1.1.1.94). Catalysed by glycerol-3-phosphate dehydrogenase (NAD(P)+): gpsA.
  sn-Glycerol 3-phosphate <=> Glycerone phosphate. sn-Glycerol 3-phosphate + Oxygen <=> Glycerone phosphate + Hydrogen peroxide (R00846, EC 1.1.3.21). Catalysed by alpha-glycerophosphate oxidase: glpO (A20_1427c).
  sn-Glycerol 3-phosphate <=> 1-Acyl-sn-glycerol 3-phosphate. Acyl phosphate + sn-Glycerol 3-phosphate <=> 1-Acyl-sn-glycerol 3-phosphate + Orthophosphate (R12241, EC 2.3.1.275). Catalysed by acyl phosphate:glycerol-3-phosphate acyltransferase: plsY (A20_0752c).
  D-Ribulose 5-phosphate <=> D-Xylulose 5-phosphate (R01529, EC 5.1.3.1). Catalysed by ribulose-phosphate 3-epimerase: rpe (A20_0270).
  D-Fructose 6-phosphate <=> D-Fructose 1,6-bisphosphate. ATP + D-Fructose 6-phosphate <=> ADP + D-Fructose 1,6-bisphosphate (R00756, EC 2.7.1.11). Catalysed by 6-phosphofructokinase 1: pfkA (A20_1023c).
  D-Fructose 1,6-bisphosphate <=> Glycerone phosphate + D-Glyceraldehyde 3-phosphate (R01068, EC 4.1.2.13). Catalysed by fructose-bisphosphate aldolase, class II: fba (A20_1652c).
  D-Glyceraldehyde 3-phosphate <=> Glycerone phosphate (R01015, EC 5.3.1.1). Catalysed by triosephosphate isomerase (TIM): tpiA (A20_0551).
  D-Glyceraldehyde 3-phosphate <=> 3-Phospho-D-glyceroyl phosphate. D-Glyceraldehyde 3-phosphate + Orthophosphate + NAD+ <=> 3-Phospho-D-glyceroyl phosphate + NADH + H+ (R01061, EC 1.2.1.12). Catalysed by glyceraldehyde 3-phosphate dehydrogenase (phosphorylating): gap (A20_0279).
  D-Glyceraldehyde 3-phosphate + D-Fructose 6-phosphate <=> D-Erythrose 4-phosphate + D-Xylulose 5-phosphate. D-Fructose 6-phosphate + D-Glyceraldehyde 3-phosphate <=> D-Erythrose 4-phosphate + D-Xylulose 5-phosphate (R01067, EC 2.2.1.1). Catalysed by transketolase: tkt (A20_1422c).
  D-Glyceraldehyde 3-phosphate + Sedoheptulose 7-phosphate <=> D-Xylulose 5-phosphate + D-Ribose 5-phosphate. Sedoheptulose 7-phosphate + D-Glyceraldehyde 3-phosphate <=> D-Ribose 5-phosphate + D-Xylulose 5-phosphate (R01641, EC 2.2.1.1). Catalysed by transketolase: tkt.
  D-Ribose 5-phosphate <=> 5-Phospho-alpha-D-ribose 1-diphosphate. ATP + D-Ribose 5-phosphate <=> AMP + 5-Phospho-alpha-D-ribose 1-diphosphate (R01049, EC 2.7.6.1). Catalysed by ribose-phosphate pyrophosphokinase: prs (A20_0051), prs2 (A20_0884c).
  D-Ribose 5-phosphate <=> D-Ribulose 5-phosphate (R01056, EC 5.3.1.6). Catalysed by ribose 5-phosphate isomerase A: rpiA (A20_0736).
  D-Glyceraldehyde 3-phosphate + Sedoheptulose 7-phosphate <=> D-Erythrose 4-phosphate + D-Fructose 6-phosphate. Sedoheptulose 7-phosphate + D-Glyceraldehyde 3-phosphate <=> D-Erythrose 4-phosphate + D-Fructose 6-phosphate (R08575, EC 2.2.1.2). Catalysed by transaldolase: talC (A20_1423c), tal2 (A20_1709c).
  2-Oxoadipate <=> Glutaryl-CoA. 2-Oxoadipate + CoA + NAD+ <=> Glutaryl-CoA + CO2 + NADH + H+ (R01933, EC 1.2.1.-). Catalysed by dihydrolipoyl dehydrogenase: lpdA.
  L-Arginine <=> L-Citrulline. L-Arginine + H2O <=> L-Citrulline + Ammonia (R00552, EC 3.5.3.6). Catalysed by arginine deiminase: arcA (A20_1308c).
  D-Glucose 1-phosphate <=> alpha-D-Glucose 6-phosphate (R00959, EC 5.4.2.2). Catalysed by phosphoglucomutase: pgmA (A20_0974), pgm (A20_1269c).
  alpha-D-Glucose 6-phosphate <=> beta-D-Glucose 6-phosphate (R02739, EC 5.3.1.9). Catalysed by glucose-6-phosphate isomerase: pgi (A20_0234).
  alpha-D-Glucose 6-phosphate <=> beta-D-Fructose 6-phosphate (R02740, EC 5.3.1.9). Catalysed by glucose-6-phosphate isomerase: pgi.
  alpha-D-Glucose 6-phosphate <=> D-Fructose 6-phosphate (R13199, EC 5.3.1.9). Catalysed by glucose-6-phosphate isomerase: pgi.
  D-Glucose 1-phosphate <=> D-Glucose 6-phosphate (R08639, EC 5.4.2.2). Catalysed by phosphoglucomutase: pgmA, pgm.
  D-Glucose 6-phosphate <=> D-Glucose. ATP + D-Glucose <=> ADP + D-Glucose 6-phosphate (R00299, EC 2.7.1.2). Catalysed by glucokinase: glcK (A20_1291c).
  D-Glucose 6-phosphate <=> D-Fructose 6-phosphate (R00771, EC 5.3.1.9). Catalysed by glucose-6-phosphate isomerase: pgi.
  1D-myo-Inositol 3-phosphate <=> myo-Inositol. 1D-myo-Inositol 3-phosphate + H2O <=> myo-Inositol + Orthophosphate (R01187, EC 3.1.3.25). Catalysed by myo-inositol-1(or 4)-monophosphatase: suhB (A20_0993c).
  Starch <=> D-Glucose 1-phosphate. Starch + Orthophosphate <=> Amylose + D-Glucose 1-phosphate (R02111, EC 2.4.1.1). Catalysed by glycogen phosphorylase: glgP (A20_1089c); 4-alpha-glucanotransferase: malQ (A20_1090c).
  Starch <=> Maltose + Dextrin. Starch <=> Dextrin + Maltose (R02112, EC 3.2.1.133). Catalysed by cyclomaltodextrinase / maltogenic alpha-amylase / neopullulanase: nplT (A20_1100c).
  Maltodextrin <=> Maltose. Maltodextrin + H2O <=> Maltose (R11262, EC 3.2.1.133). Catalysed by cyclomaltodextrinase / maltogenic alpha-amylase / neopullulanase: nplT.
  Aminofructose 6-phosphate <=> Iminoerythrose 4-phosphate. Aminofructose 6-phosphate + D-Ribose 5-phosphate <=> Iminoerythrose 4-phosphate + Sedoheptulose 7-phosphate (R06590, EC 2.2.1.1). Catalysed by transketolase: tkt.
  AMP <=> ADP. ATP + AMP <=> 2 ADP (R00127, EC 2.7.4.3). Catalysed by adenylate kinase: adk (A20_0097).
  IMP <=> 1-(5'-Phosphoribosyl)-5-formamido-4-imidazolecarboxamide. IMP + H2O <=> 1-(5'-Phosphoribosyl)-5-formamido-4-imidazolecarboxamide (R01127, EC 3.5.4.10). Catalysed by phosphoribosylaminoimidazolecarboxamide formyltransferase / IMP cyclohydrolase: purH (A20_0060).
  IMP <=> Xanthosine 5'-phosphate. IMP + NAD+ + H2O <=> Xanthosine 5'-phosphate + NADH + H+ (R01130, EC 1.1.1.205). Catalysed by IMP dehydrogenase: guaB (A20_1901c).
  Xanthosine 5'-phosphate <=> Xanthine. Xanthosine 5'-phosphate + Diphosphate <=> Xanthine + 5-Phospho-alpha-D-ribose 1-diphosphate (R02142, EC 2.4.2.22, 2.4.2.8). Catalysed by hypoxanthine phosphoribosyltransferase: hpt (A20_0013); xanthine phosphoribosyltransferase: xpt (A20_0896).
  Xanthosine 5'-phosphate <=> Xanthosine. Xanthosine 5'-phosphate + H2O <=> Xanthosine + Orthophosphate (R02719, EC 3.1.3.5). Catalysed by 5'-nucleotidase: A20_0719c.
  Xanthosine <=> Xanthine. Xanthosine + Orthophosphate <=> Xanthine + alpha-D-Ribose 1-phosphate (R02297, EC 2.4.2.1). Catalysed by purine-nucleoside phosphorylase: punA (A20_0739); purine-nucleoside phosphorylase: deoD (A20_0740).
  L-Asparagine <=> L-Aspartate. ATP + L-Aspartate + Ammonia <=> AMP + Diphosphate + L-Asparagine (R00483, EC 6.3.1.1). Catalysed by aspartate--ammonia ligase: asnA (A20_1302c).
  L-Asparagine <=> L-Aspartate. L-Asparagine + H2O <=> L-Aspartate + Ammonia (R00485, EC 3.5.1.1). Catalysed by L-asparaginase: asnB (A20_1566).
  (S)-Lactate <=> Pyruvate. (S)-Lactate + NAD+ <=> Pyruvate + NADH + H+ (R00703, EC 1.1.1.27). Catalysed by L-lactate dehydrogenase: ldhA (A20_0911c).
  Ethanol <=> Acetaldehyde. Ethanol + NAD+ <=> Acetaldehyde + NADH + H+ (R00754, EC 1.1.1.1). Catalysed by acetaldehyde dehydrogenase / alcohol dehydrogenase: adh2 (A20_0072); alcohol dehydrogenase, propanol-preferring: adhA (A20_0073).
  5-Phosphoribosylamine <=> 5-Phospho-alpha-D-ribose 1-diphosphate. 5-Phosphoribosylamine + Diphosphate + L-Glutamate <=> L-Glutamine + 5-Phospho-alpha-D-ribose 1-diphosphate + H2O (R01072, EC 2.4.2.14). Catalysed by amidophosphoribosyltransferase: purF (A20_0057).
  L-Leucine <=> 4-Methyl-2-oxopentanoate. L-Leucine + 2-Oxoglutarate <=> 4-Methyl-2-oxopentanoate + L-Glutamate (R01090, EC 2.6.1.42). Catalysed by branched-chain amino acid aminotransferase: ilvE.
  beta-D-Glucose <=> beta-D-Glucose 6-phosphate. ATP + beta-D-Glucose <=> ADP + beta-D-Glucose 6-phosphate (R01600, EC 2.7.1.2). Catalysed by glucokinase: glcK.
  Apo-[acyl-carrier protein] <=> Acyl-carrier protein. CoA + Apo-[acyl-carrier protein] <=> Adenosine 3',5'-bisphosphate + Acyl-carrier protein (R01625, EC 2.7.8.7). Catalysed by holo-[acyl-carrier protein] synthase: acpS (A20_1583c).
  alpha-D-Glucose <=> alpha-D-Glucose 6-phosphate. ATP + alpha-D-Glucose <=> ADP + alpha-D-Glucose 6-phosphate (R01786, EC 2.7.1.2). Catalysed by glucokinase: glcK.
  (R,R)-Butane-2,3-diol <=> (R)-Acetoin. (R,R)-Butane-2,3-diol + NAD+ <=> (R)-Acetoin + NADH + H+ (R02946, EC 1.1.1.4). Catalysed by meso-butanediol dehydrogenase / (S,S)-butanediol dehydrogenase / diacetyl reductase: budC.
  (S,S)-Butane-2,3-diol <=> (S)-Acetoin. (S,S)-Butane-2,3-diol + NAD+ <=> (S)-Acetoin + NADH + H+ (R03707, EC 1.1.1.76). Catalysed by meso-butanediol dehydrogenase / (S,S)-butanediol dehydrogenase / diacetyl reductase: budC.
  5-Phosphoribosylamine <=> 5'-Phosphoribosylglycinamide. ATP + 5-Phosphoribosylamine + Glycine <=> ADP + Orthophosphate + 5'-Phosphoribosylglycinamide (R04144, EC 6.3.4.13). Catalysed by phosphoribosylamine---glycine ligase: purD (A20_0062).
  5'-Phosphoribosylglycinamide <=> 5'-Phosphoribosyl-N-formylglycinamide. 10-Formyltetrahydrofolate + 5'-Phosphoribosylglycinamide <=> Tetrahydrofolate + 5'-Phosphoribosyl-N-formylglycinamide (R04325, EC 2.1.2.2). Catalysed by phosphoribosylglycinamide formyltransferase 1: purN (A20_0059).
  5'-Phosphoribosyl-N-formylglycinamide <=> 2-(Formamido)-N1-(5'-phosphoribosyl)acetamidine. ATP + 5'-Phosphoribosyl-N-formylglycinamide + L-Glutamine + H2O <=> ADP + Orthophosphate + 2-(Formamido)-N1-(5'-phosphoribosyl)acetamidine + L-Glutamate (R04463, EC 6.3.5.3). Catalysed by phosphoribosylformylglycinamidine synthase: purL (A20_0056).
  2-(Formamido)-N1-(5'-phosphoribosyl)acetamidine <=> Aminoimidazole ribotide. ATP + 2-(Formamido)-N1-(5'-phosphoribosyl)acetamidine <=> ADP + Orthophosphate + Aminoimidazole ribotide (R04208, EC 6.3.3.1). Catalysed by phosphoribosylformylglycinamidine cyclo-ligase: purM (A20_0058).
  Aminoimidazole ribotide <=> 5-Carboxyamino-1-(5-phospho-D-ribosyl)imidazole. ATP + Aminoimidazole ribotide + HCO3- <=> ADP + Orthophosphate + 5-Carboxyamino-1-(5-phospho-D-ribosyl)imidazole (R07404, EC 6.3.4.18). Catalysed by 5-(carboxyamino)imidazole ribonucleotide synthase: purK (A20_0064).
  5-Carboxyamino-1-(5-phospho-D-ribosyl)imidazole <=> 1-(5-Phospho-D-ribosyl)-5-amino-4-imidazolecarboxylate (R07405, EC 5.4.99.18). Catalysed by 5-(carboxyamino)imidazole ribonucleotide mutase: purE (A20_0063).
  1-(5-Phospho-D-ribosyl)-5-amino-4-imidazolecarboxylate <=> 1-(5'-Phosphoribosyl)-5-amino-4-(N-succinocarboxamide)-imidazole. ATP + 1-(5-Phospho-D-ribosyl)-5-amino-4-imidazolecarboxylate + L-Aspartate <=> ADP + Orthophosphate + 1-(5'-Phosphoribosyl)-5-amino-4-(N-succinocarboxamide)-imidazole (R04591, EC 6.3.2.6). Catalysed by phosphoribosylaminoimidazole-succinocarboxamide synthase: purC (A20_0055).
  1-(5'-Phosphoribosyl)-5-amino-4-(N-succinocarboxamide)-imidazole <=> 1-(5'-Phosphoribosyl)-5-amino-4-imidazolecarboxamide. 1-(5'-Phosphoribosyl)-5-amino-4-(N-succinocarboxamide)-imidazole <=> Fumarate + 1-(5'-Phosphoribosyl)-5-amino-4-imidazolecarboxamide (R04559, EC 4.3.2.2). Catalysed by adenylosuccinate lyase: purB (A20_0066).
  1-(5'-Phosphoribosyl)-5-amino-4-imidazolecarboxamide <=> 1-(5'-Phosphoribosyl)-5-formamido-4-imidazolecarboxamide. 10-Formyltetrahydrofolate + 1-(5'-Phosphoribosyl)-5-amino-4-imidazolecarboxamide <=> Tetrahydrofolate + 1-(5'-Phosphoribosyl)-5-formamido-4-imidazolecarboxamide (R04560, EC 2.1.2.3). Catalysed by phosphoribosylaminoimidazolecarboxamide formyltransferase / IMP cyclohydrolase: purH.
  meso-2,3-Butanediol <=> (R)-Acetoin. meso-2,3-Butanediol + NAD+ <=> (R)-Acetoin + NADH + H+ (R10505, EC 1.1.1.-). Catalysed by meso-butanediol dehydrogenase / (S,S)-butanediol dehydrogenase / diacetyl reductase: budC.
  Links Sinigrin and Sinigrin-6-phosphate. Sinigrin + Protein N(pi)-phospho-L-histidine <=> Sinigrin-6-phosphate + Protein histidine (R13791, EC 2.7.1.-). Catalysed by beta-glucoside PTS system EIICBA component: bglF (A20_0519).
  UDP-glucose <=> D-Glucose 1-phosphate. UTP + D-Glucose 1-phosphate <=> Diphosphate + UDP-glucose (R00289, EC 2.7.7.9). Catalysed by UTP--glucose-1-phosphate uridylyltransferase: galU (A20_0239c), galU (A20_1897).
  D-Fructose <=> D-Fructose 6-phosphate. ATP + D-Fructose <=> ADP + D-Fructose 6-phosphate (R00760, EC 2.7.1.4). Catalysed by fructokinase: scrK (A20_1588c).
  Sucrose <=> D-Fructose. Sucrose + H2O <=> D-Fructose + D-Glucose (R00801, EC 3.2.1.26). Catalysed by beta-fructofuranosidase: scrB (A20_1591).
  Enzyme N6-(dihydrolipoyl)lysine + NAD+ <=> Enzyme N6-(lipoyl)lysine + NADH + H+ (R07618, EC 1.8.1.4). Catalysed by dihydrolipoyl dehydrogenase: lpdA.
  Sinigrin-6-phosphate + H2O <=> Allyl isothiocyanate + Sulfate + D-Glucose 6-phosphate (R13792, EC 3.2.1.86). Catalysed by 6-phospho-beta-glucosidase: bglH (A20_0520), gmuD (A20_1119c), gmuD (A20_1347c).

[Other genes on the map]
  plsX (A20_0053): fatty acid/phospholipid synthesis protein PlsX [K03621; EC 2.3.1.274]

[Modules complete in this genome]
  Cysteine biosynthesis, serine => cysteine (M00021)
  Shikimate pathway, phosphoenolpyruvate + erythrose-4P => chorismate (M00022)
  C10-C20 isoprenoid biosynthesis, bacteria (M00364)
  dTDP-L-Rha biosynthesis, Glc-1P => dTDP-L-Rha (M00793)
